One subsystem of 1496.897 (emmamglass/PATHGENN), a genome-scale metabolic model of Clostridioides difficile: 27 reactions and 43 genes.
The model file names no subsystems; reactions are grouped by the subsystem or pathway that their identifiers have in BiGG, VMH, KEGG or MetaCyc, so a group may be only a fragment of its pathway.
Gene identifiers with a prefix, such as fpe:Ferpe_0257, appear to be sequence matches in KEGG and can belong to other species.

1. L-Cystine L-Cysteine-Lyase (Deaminating), EC 4.4.1.1, 4.4.1.8
   L-Cystine + H2O <=> Thiocysteine + NH3 + Pyruvate  (cytosol)
   Genes: fpe:Ferpe_0257 or cdc:CD196_1806 or cdf:CD630_26960 or cdf:CD630_27330 or cdc:CD196_2330 or cdc:CD196_2817 or cdf:CD630_34410

2. 3-Mercaptopyruvate:cyanide sulfurtransferase, EC 2.8.1.2
   Sulfite + Mercaptopyruvate <=> Pyruvate + H2S2O3  (cytosol)
   Genes: cdf:CD630_15350

3. Beta-cystathionase, EC 4.4.1.8
   (2R)-2-azaniumyl-4-{[(2R)-2-azaniumyl-2-carboxylatoethyl]sulfanyl}butanoate + H2O => Homocysteine + NH3 + Pyruvate  (cytosol)
   Genes: fpe:Ferpe_0257 or cdc:CD196_1806 or cdf:CD630_26960 or cdf:CD630_27330 or cdc:CD196_2330 or cdc:CD196_2817 or cdf:CD630_34410

4. 5-Methyltetrahydrofolate:L-homocysteine S-methyltransferase, EC 2.1.1.13
   Homocysteine + 5-Methyltetrahydrofolate <=> L-Methionine + Tetrahydrofolate  (cytosol)
   Genes: eel:EUBELI_01383 or cdf:CD630_35960

5. 2-keto-4-methylthiobutyrate transamination, EC 2.6.1.5, 2.6.1.57
   4-methylthio 2-oxobutyrate + L-Glutamate <=> L-Methionine + 2-Oxoglutarate  (cytosol)
   Genes: mdv:C5Q96_00430 or cdf:CD630_23820

6. L-Cysteate:2-oxoglutarate aminotransferase, EC 2.6.1.1
   L-Cysteate + 2-Oxoglutarate <=> 3-Sulfopyruvate + L-Glutamate  (cytosol)
   Genes: cdf:CD630_01070 or cdf:CD630_13390 or pdc:CDIF630_03092 or phar:NCTC13077_00461

7. 3-Sulfino-L-Alanine:2-Oxoglutarate Aminotransferase, EC 2.6.1.1
   3-Sulfinoalanine + 2-Oxoglutarate <=> 3-Sulfinopyruvate + L-Glutamate  (cytosol)
   Genes: cdf:CD630_01070 or cdf:CD630_13390 or pdc:CDIF630_03092 or phar:NCTC13077_00461

8. CGT, EC 2.6.1.1, 2.6.1.3
   Mercaptopyruvate + L-Glutamate <=> 2-Oxoglutarate + L-Cysteine  (cytosol)
   Genes: cdf:CD630_01070 or cdf:CD630_13390 or pdc:CDIF630_03092 or phar:NCTC13077_00461

9. L-Cysteine Hydrogen-Sulfide-Lyase (Deaminating; Pyruvate-Forming), EC 4.1.99.1, 4.4.1.1, 4.4.1.28
   L-Cysteine + H2O => NH3 + Pyruvate + H2S + H+  (cytosol)
   Genes: fpe:Ferpe_0257 or cdc:CD196_1806 or cdf:CD630_26960 or cdf:CD630_27330 or mvu:Metvu_0638 or cdc:CD196_2330 or cdc:CD196_2817 or cdf:CD630_34410

10. Cysteine Synthase, EC 2.5.1.47, 2.5.1.65
   H2S + O-Acetyl-L-serine => Acetate + L-Cysteine  (cytosol)
   Genes: cdf:CD630_16650 or cdf:CD630_15940 or pfla:Pflav_073950

11. O-Acetyl-L-Homoserine:Hydrogen Sulfide S-(3-Amino-3-Carboxypropyl)Transferase, EC 2.5.1.49, 4.2.99.10
   H2S + O-Acetyl-L-homoserine => Acetate + Homocysteine  (cytosol)
   Genes: cdf:CD630_18250

12. ADENOSYLHOMOCYSTEINASE-RXN, EC 3.3.1.1
   H2O + S-Adenosyl-homocysteine <=> Homocysteine + Adenosine  (cytosol)
   Genes: prg:RB151_009590

13. Methionine Adenosyltransferase, EC 2.5.1.6
   H2O + ATP + L-Methionine => Phosphate + PPi + S-Adenosyl-L-methionine + H+  (cytosol)
   Genes: cdf:CD630_01300

14. DNA (cytosine-5-)-methyltransferase, EC 2.1.1.37
   S-Adenosyl-L-methionine + DNA cytosine <=> S-Adenosyl-homocysteine + DNA 5-methylcytosine + H+  (cytosol)
   Genes: dsw:QR90_05065 or rto:RTO_14860 or bgx:ESN35_06080 or ral:Rumal_2514 or kan:IMCC3317_00230 or rhey:FEE42_12115 or cdf:CD630_09270 or cdf:CD630_31470

15. S-Adenosyl-L-homocysteine homocysteinylribohydrolase, EC 3.2.2.9
   H2O + S-Adenosyl-homocysteine <=> S-Ribosylhomocysteine + Adenine  (cytosol)
   Genes: cdf:CD630_26110

16. 5'-methylthioadenosine nucleosidase, EC 3.2.2.16, 3.2.2.9
   H2O + 5-Methylthioadenosine <=> 5-Methylthio-D-ribose + Adenine  (cytosol)
   Genes: cdf:CD630_26110

17. S-(5-deoxy-D-ribos-5-yl)-L-homocysteine homocysteine-lyase[(4S)-4,5-dihydroxypentan-2,3-dione-forming], EC 4.4.1.21
   S-Ribosylhomocysteine => N-(3-Oxododecanoyl)homoserine lactone + Homocysteine  (cytosol)
   Genes: cdf:CD630_35980

18. Adenosylmethionine Decarboxylase, EC 4.1.1.50
   S-Adenosyl-L-methionine + H+ => CO2 + S-Adenosylmethioninamine  (cytosol)
   Genes: cdf:CD630_08890

19. Putrescine Aminopropyltransferase, EC 2.5.1.16
   S-Adenosylmethioninamine + Putrescine <=> Spermidine + H+ + 5-Methylthioadenosine  (cytosol)
   Genes: cdf:CD630_08900

20. S-Adenosylmethioninamine:Spermidine 3-Aminopropyltransferase, EC 2.5.1.16, 2.5.1.22
   Spermine + H+ + 5-Methylthioadenosine <=> Spermidine + S-Adenosylmethioninamine  (cytosol)
   Genes: cdf:CD630_08900

21. L-Methionine methanethiol-lyase (deaminating), EC 4.4.1.11
   H2O + L-Methionine => MTTL + NH3 + 2-Oxobutyrate  (cytosol)
   Genes: cdf:CD630_35770 or cbi:CLJ_B0032

22. Homoserine O-Succinyltransferase, EC 2.3.1.46
   Succinyl-CoA + L-Homoserine => O-Succinyl-L-homoserine + CoA  (cytosol)
   Genes: cdf:CD630_18260

23. Acetyl-CoA:L-homoserine O-acetyltransferase, EC 2.3.1.31
   Acetyl-CoA + L-Homoserine => O-Acetyl-L-homoserine + CoA  (cytosol)
   Genes: cdf:CD630_18260

24. Serine Acetyltransferase, EC 2.3.1.30
   Acetyl-CoA + L-Serine <=> CoA + O-Acetyl-L-serine  (cytosol)
   Genes: cdf:CD630_15950 or bsym:CIT39_05030

25. L-Serine hydro-lyase (deaminating), EC 4.3.1.17
   L-Serine <=> Dehydroalanine + H2O  (cytosol)
   Genes: cdf:CD630_32220

26. 3-Mercaptolactate:NAD+ oxidoreductase, EC 1.1.1.27
   3-Mercaptolactate + NAD <=> NADH + H+ + Mercaptopyruvate  (cytosol)
   Genes: cdf:CD630_21640

27. 3-Sulfino-L-alanine 4-carboxy-lyase, EC 4.1.1.12
   3-Sulfinoalanine + H+ <=> Sulfur dioxide + L-Alanine  (cytosol)
   Genes: cdf:CD630_25150

Subsystem: Cysteine and methionine metabolism